1653435.0 (lanl/friendlyNets): Valine, leucine and isoleucine degradation
Organism: Merdimonas faecis
4 reactions and 2 genes.
The model file names no subsystems; reactions are grouped by the subsystem or pathway that their identifiers have in BiGG, VMH, KEGG or MetaCyc, so a group may be only a fragment of its pathway.

1. Propanoyl-CoA:carbon-dioxide ligase (ADP-forming), EC 6.4.1.3
   Propionyl-CoA + ATP + H2CO3 -> D-methylmalonyl-CoA + ADP + Phosphate + H+  (cytosol)
   Genes: WP_204908493.1

2. L-Isoleucine:2-oxoglutarate aminotransferase, EC 2.6.1.42
   L-Isoleucine + 2-Oxoglutarate <-> 3MOP + L-Glutamate  (cytosol)
   Genes: BKD12_RS11440 [WP_070089434.1]

3. L-Valine:2-oxoglutarate aminotransferase, EC 2.6.1.42, 2.6.1.6
   L-Valine + 2-Oxoglutarate <-> L-Glutamate + 3-Methyl-2-oxobutanoate  (cytosol)
   Genes: BKD12_RS11440 [WP_070089434.1]

4. L-Leucine:2-oxoglutarate aminotransferase, EC 2.6.1.42, 2.6.1.6, 2.6.1.67
   2-Oxoglutarate + L-Leucine <-> 4MOP + L-Glutamate  (cytosol)
   Genes: BKD12_RS11440 [WP_070089434.1]